One subsystem of filtered-Reactions.tbl (DriesClose/Validation-PaRMMoSaHN), a genome-scale metabolic model of an organism or community that the file does not name: 19 reactions and 21 genes.

1. L-Tyrosine:tRNA(Tyr) ligase (AMP-forming), EC 6.1.1.1
   ATP + L-Tyrosine + tRNA(Tyr) ⇌ PPi + H+ + AMP + L-Tyrosyl-tRNA(Tyr)  (cytosol)
   Genes: MAHDIM_02555
   KEGG R02918; MetaNetX MNXR105001

2. L-Alanine:tRNA(Ala) ligase (AMP-forming), EC 6.1.1.7
   ATP + L-Alanine + tRNA(Ala) ⇌ PPi + H+ + AMP + L-Alanyl-tRNA  (cytosol)
   Genes: MAHDIM_09720
   KEGG R03038; MetaNetX MNXR107903

3. L-Arginine:tRNA(Arg) ligase (AMP-forming), EC 6.1.1.19
   ATP + L-Arginine + tRNA(Arg) ⇌ PPi + H+ + AMP + L-Arginyl-tRNA  (cytosol)
   Genes: MAHDIM_11710
   KEGG R03646; MetaNetX MNXR95950

4. L-Asparagine:tRNA(Asn) ligase (AMP-forming), EC 6.1.1.22
   ATP + L-Asparagine + tRNA(Asn) ⇌ PPi + H+ + AMP + Asn-tRNA(Asn)  (cytosol)
   Genes: MAHDIM_10400
   KEGG R03648; MetaNetX MNXR96064

5. L-Cysteine:tRNA(Cys) ligase (AMP-forming), EC 6.1.1.16
   ATP + L-Cysteine + tRNA(Cys) ⇌ PPi + H+ + AMP + L-Cysteinyl-tRNA(Cys)  (cytosol)
   Genes: MAHDIM_10770
   KEGG R03650; MetaNetX MNXR97018

6. Glycine:tRNA(Gly) ligase (AMP-forming), EC 6.1.1.14
   ATP + Glycine + tRNA(Gly) → PPi + H+ + AMP + Glycyl-tRNA(Gly)  (cytosol)
   Genes: MAHDIM_06280 and MAHDIM_06285
   KEGG R03654; MetaNetX MNXR100365

7. L-Histidine:tRNA(His) ligase (AMP-forming), EC 6.1.1.21
   ATP + L-Histidine + tRNA(His) ⇌ PPi + H+ + AMP + L-Histidyl-tRNA(His)  (cytosol)
   Genes: MAHDIM_11345
   KEGG R03655; MetaNetX MNXR100643

8. L-Isoleucine:tRNA(Ile) ligase (AMP-forming), EC 6.1.1.5
   ATP + L-Isoleucine + tRNA(Ile) → PPi + H+ + AMP + L-Isoleucyl-tRNA(Ile)  (cytosol)
   Genes: MAHDIM_10835 or MAHDIM_12325
   KEGG R03656; MetaNetX MNXR100820

9. L-Leucine:tRNA(Leu) ligase (AMP-forming), EC 6.1.1.4
   ATP + L-Leucine + tRNA(Leu) ⇌ PPi + H+ + AMP + L-Leucyl-tRNA  (cytosol)
   Genes: MAHDIM_04825
   KEGG R03657; MetaNetX MNXR101053

10. L-Methionine:tRNAMet ligase (AMP-forming), EC 6.1.1.10
   ATP + L-Methionine + tRNA(Met) ⇌ PPi + H+ + AMP + L-Methionyl-tRNA  (cytosol)
   Genes: MAHDIM_04710
   KEGG R03659; MetaNetX MNXR101488

11. L-Phenylalanine:tRNA(Ala) ligase (AMP-forming), EC 6.1.1.20
   ATP + L-Phenylalanine + tRNA(Phe) ⇌ PPi + H+ + AMP + L-Phenylalanyl-tRNA(Phe)  (cytosol)
   Genes: MAHDIM_11225 and MAHDIM_11230
   KEGG R03660; MetaNetX MNXR102634

12. L-Proline:tRNA(Pro) ligase (AMP-forming), EC 6.1.1.15
   ATP + L-Proline + tRNA(Pro) ⇌ PPi + 2 H+ + AMP + L-Prolyl-tRNA(Pro)  (cytosol)
   Genes: MAHDIM_12125
   KEGG R03661; MetaNetX MNXR103208

13. L-Serine:tRNA(Ser) ligase (AMP-forming), EC 6.1.1.11
   ATP + L-Serine + tRNA(Ser) ⇌ PPi + 2 H+ + AMP + L-Seryl-tRNA(Ser)  (cytosol)
   Genes: MAHDIM_09660
   KEGG R03662; MetaNetX MNXR104350

14. L-Threonine:tRNA(Thr) ligase (AMP-forming), EC 6.1.1.3
   ATP + L-Threonine + tRNA(Thr) ⇌ PPi + 2 H+ + AMP + L-Threonyl-tRNA(Thr)  (cytosol)
   Genes: MAHDIM_11130
   KEGG R03663; MetaNetX MNXR104848

15. L-Tryptophan -tRNA(Trp) ligase (AMP-forming), EC 6.1.1.2
   ATP + L-Tryptophan + tRNA(Trp) → PPi + H+ + AMP + L-Tryptophanyl-tRNA(Trp)  (cytosol)
   Genes: MAHDIM_00685
   KEGG R03664; MetaNetX MNXR104948

16. L-Valine:tRNAVal ligase (AMP-forming), EC 6.1.1.9
   ATP + L-Valine + tRNA(Val) ⇌ PPi + H+ + AMP + L-Valyl-tRNA(Val)  (cytosol)
   Genes: MAHDIM_10835 or MAHDIM_12325
   KEGG R03665; MetaNetX MNXR105186

17. L-Aspartate:tRNA(Asp) ligase (AMP-forming), EC 6.1.1.23
   ATP + L-Aspartate + tRNA(Asp) ⇌ PPi + H+ + AMP + L-Aspartyl-tRNA(Asp)  (cytosol)
   Genes: MAHDIM_10400 or MAHDIM_11330
   KEGG R05577; MetaNetX MNXR96101

18. L-Glutamate:tRNA(Glu) ligase (AMP-forming), EC 6.1.1.17
   ATP + L-Glutamate + tRNA-Glu → PPi + H+ + AMP + L-Glutamyl-tRNA-Glu  (cytosol)
   Genes: MAHDIM_11790
   KEGG R05578; MetaNetX MNXR100295

19. Lysyl-tRNA synthetase, EC 6.1.1.6
   ATP + L-Lysine + tRNA(Lys) ⇌ PPi + H+ + AMP + L-Lysine-tRNA (Lys)  (cytosol)
   Genes: MAHDIM_02495
   KEGG R03658; MetaNetX MNXR101264

Subsystem: tRNA charging